One subsystem of Lactobacillus rhamnosus strain Lrh45 (Tjmoutinho/Lactobacillus), a genome-scale metabolic model of Lacticaseibacillus rhamnosus: 10 reactions and 18 genes.
The model file names no subsystems; reactions are grouped by the subsystem or pathway that their identifiers have in BiGG, VMH, KEGG or MetaCyc, so a group may be only a fragment of its pathway.

reaction | equation | compartment | EC | gene rule | PMID
D-sorbitol-6-phosphate:NAD 2-oxidoreductase | NAD + Sorbitol 6-phosphate <=> NADH + H+ + D-fructose-6-phosphate | cytosol | 1.1.1.140 | 47715_._174_._peg_._695 or 47715_._174_._peg_._695 | -
ATP:6-deoxy-L-galactose 1-phosphotransferase | ATP + L-Fucose <=> ADP + H+ + L-Fucose 1-phosphate | cytosol | 2.7.1.52 | 47715_._174_._peg_._1801 | -
ATP:D-fructose 1-phosphotransferase | ATP + D-Fructose <=> ADP + H+ + D-fructose-1-phosphate | cytosol | 2.7.1.3 | 47715_._174_._peg_._2110 | -
ATP:D-fructose-1-phosphate 6-phosphotransferase | ATP + D-fructose-1-phosphate <=> ADP + H+ + D-fructose-1,6-bisphosphate | cytosol | 2.7.1.56 | ((47715_._174_._peg_._2399 or 47715_._174_._peg_._3237 or 47715_._174_._peg_._694) and 47715_._174_._peg_._1801) or 47715_._174_._peg_._3226 | -
D-Fructose 1-phosphate D-glyceraldehyde-3-phosphate-lyase | D-fructose-1-phosphate <=> Glycerone-phosphate + D-Glyceraldehyde | cytosol | 4.1.2.13 | 47715_._174_._peg_._1590 or 47715_._174_._peg_._3610 | -
L-Rhamnulose-1-phosphate lactaldehyde-lyase | L-Rhamnulose 1-phosphate <=> Glycerone-phosphate + L-Lactaldehyde | cytosol | 4.1.2.19 | (47715_._174_._peg_._1191 or 47715_._174_._peg_._2828) or (47715_._174_._peg_._3603 or 47715_._174_._peg_._865) | -
L-fucose aldose-ketose-isomerase | L-Fucose <=> L-Fuculose | cytosol | 5.3.1.25, 5.3.1.3 | 47715_._174_._peg_._2827 | -
L-Rhamnose ketol-isomerase | L-Rhamnose <=> L-Rhamnulose | cytosol | 5.3.1.14 | 47715_._174_._peg_._2829 or 47715_._174_._peg_._2829 | -
ATP:L-rhamnulose 1-phosphotransferase | ATP + L-Rhamnulose <=> ADP + H+ + L-Rhamnulose 1-phosphate | cytosol | 2.7.1.5 | 47715_._174_._peg_._2826 or 47715_._174_._peg_._2831 | -
D-Mannose 6-phosphate 1,6-phosphomutase | D-mannose-6-phosphate <=> D-Mannose1-phosphate | cytosol | 5.4.2.8 | 47715_._174_._peg_._365 | -

Subsystem: Fructose and mannose metabolism